One subsystem of KBase model GCF_000512355.1, a genome-scale metabolic model of Legionella oakridgensis ATCC 33761 = DSM 21215: 9 reactions and 4 genes.
The model file names no subsystems; reactions are grouped by the subsystem or pathway that their identifiers have in BiGG, VMH, KEGG or MetaCyc, so a group may be only a fragment of its pathway.

1. D-ribulose 5-phosphate formate-lyase (L-3,4-dihydroxybutan-2-one 4-phosphate-forming), EC 4.1.99.12
   D-Ribulose5-phosphate → Formate + H+ + 3-4-dihydroxy-2-butanone4-phosphate  (cytosol)
   Genes: LOA_RS06425
   KEGG R07281

2. 5-amino-6-(D-ribitylamino)uracil butanedionetransferase, EC 2.5.1.78
   4--1-D-Ribitylamino-5-aminouracil + 3-4-dihydroxy-2-butanone4-phosphate → 2 H2O + Phosphate + H+ + 6-7-Dimethyl-8--1-D-ribityllumazine  (cytosol)
   KEGG R04457

3. 6,7-Dimethyl-8-(1-D-ribityl)lumazine:6,7-dimethyl-8-(1-D-ribityl)lumazine 2,3-butanediyltransferase, EC 2.5.1.9
   H+ + 2 6-7-Dimethyl-8--1-D-ribityllumazine → Riboflavin + 4--1-D-Ribitylamino-5-aminouracil  (cytosol)
   Genes: LOA_RS06420
   KEGG R00066

4. ATP:riboflavin 5'-phosphotransferase, EC 2.7.1.26
   ATP + Riboflavin ⇌ ADP + FMN + H+  (cytosol)
   Genes: LOA_RS05215
   KEGG R00549

5. ATP:FMN adenylyltransferase, EC 2.7.7.2
   ATP + FMN → PPi + FAD  (cytosol)
   Genes: LOA_RS05215
   KEGG R00161

6. GTP 7,8-8,9-dihydrolase (diphosphate-forming), EC 3.5.4.25
   3 H2O + GTP → PPi + Formate + 3 H+ + 2,5-Diamino-6-(5'-phosphoribosylamino)-4-pyrimidineone  (cytosol)
   Genes: LOA_RS06425
   KEGG R00425

7. 2,5-Diamino-6-hydroxy-4-(5-phosphoribosylamino)-pyrimidine 2-aminohydrolase, EC 3.5.4.26
   H2O + H+ + 2,5-Diamino-6-(5'-phosphoribosylamino)-4-pyrimidineone → NH3 + 5-Amino-6--5-phosphoribosylaminouracil  (cytosol)
   Genes: LOA_RS06415
   KEGG R03459

8. 5-amino-6-(5-phosphoribitylamino)uracil:NADP+ 1'-oxidoreductase, EC 1.1.1.193
   NADP + 5-Amino-6--5-phosphoribitylaminouracil ⇌ NADPH + H+ + 5-Amino-6--5-phosphoribosylaminouracil  (cytosol)
   Genes: LOA_RS06415
   KEGG R03458

9. pyrimidine phosphatase, EC 3.1.3.-, 3.1.3.104
   H2O + 5-Amino-6--5-phosphoribitylaminouracil → Phosphate + 4--1-D-Ribitylamino-5-aminouracil  (cytosol)
   KEGG R07280

Subsystem: Riboflavin metabolism